Valine, leucine, and isoleucine metabolism in Actinomyces meyeri W712
Subsystem of EMBL GEMs Actinomyces meyeri W712, a genome-scale metabolic model of Actinomyces meyeri W712. It holds 14 reactions and 6 genes.
The model file names no subsystems; reactions are grouped by the subsystem or pathway that their identifiers have in BiGG, VMH, KEGG or MetaCyc, so a group may be only a fragment of its pathway.

1. 2-aceto-2-hydroxybutanoate synthase (ACHBS), EC 2.2.1.6
   2-Oxobutanoate + H+ + Pyruvate -> (S)-2-Aceto-2-hydroxybutanoate + CO2  (cytosol)

2. Ketol-acid reductoisomerase (2-Acetolactate) (KARA2), EC 1.1.1.86
   (S)-2-Aceto-2-hydroxybutanoate + H+ + Nicotinamide adenine dinucleotide phosphate - reduced <-> (R)-2,3-Dihydroxy-3-methylpentanoate + Nicotinamide adenine dinucleotide phosphate  (cytosol)
   Genes: WP_050694545.1

3. Dihydroxy-acid dehydratase (2,3-dihydroxy-3-methylpentanoate) (DHAD2), EC 4.2.1.9
   (R)-2,3-Dihydroxy-3-methylpentanoate -> (S)-3-Methyl-2-oxopentanoate + H2O  (cytosol)
   Genes: WP_082175866.1

4. Isoleucine transaminase (ILETA), EC 2.6.1.42
   2-Oxoglutarate + L-Isoleucine <-> (S)-3-Methyl-2-oxopentanoate + L-Glutamate  (cytosol)
   Genes: WP_050694998.1

5. Leucine transaminase (LEUTA), EC 2.6.1.67
   2-Oxoglutarate + L-Leucine <-> 4-Methyl-2-oxopentanoate + L-Glutamate  (cytosol)
   Genes: WP_050694998.1

6. Valine transaminase (VALTA), EC 2.6.1.6
   2-Oxoglutarate + L-Valine <-> 3-Methyl-2-oxobutanoate + L-Glutamate  (cytosol)
   Genes: WP_050694998.1

7. 2-isopropylmalate synthase (IPPS), EC 2.3.3.13
   3-Methyl-2-oxobutanoate + Acetyl-CoA + H2O -> 3-Carboxy-3-hydroxy-4-methylpentanoate + Coenzyme A + H+  (cytosol)
   Genes: WP_050695021.1

8. 2-isopropylmalate hydratase (IPPMIb), EC 4.2.1.33
   2-Isopropylmaleate + H2O <-> 3-Carboxy-3-hydroxy-4-methylpentanoate  (cytosol)

9. Acetolactate synthase (ACLS), EC 2.2.1.6
   H+ + 2 Pyruvate -> (S)-2-Acetolactate + CO2  (cytosol)
   Genes: WP_050694543.1 and WP_050694544.1

10. Ketol-acid reductoisomerase (2,3-dihydroxy-3-methylbutanoate) (KARA1), EC 1.1.1.86
   (R)-2,3-Dihydroxy-3-methylbutanoate + Nicotinamide adenine dinucleotide phosphate <-> (S)-2-Acetolactate + H+ + Nicotinamide adenine dinucleotide phosphate - reduced  (cytosol)
   Genes: WP_050694545.1

11. Dihydroxy-acid dehydratase (2,3-dihydroxy-3-methylbutanoate) (DHAD1), EC 4.2.1.9
   (R)-2,3-Dihydroxy-3-methylbutanoate -> 3-Methyl-2-oxobutanoate + H2O  (cytosol)
   Genes: WP_082175866.1

12. 3-isopropylmalate dehydrogenase (IPMD), EC 1.1.1.85
   3-Carboxy-2-hydroxy-4-methylpentanoate + Nicotinamide adenine dinucleotide -> 3-Carboxy-4-methyl-2-oxopentanoate + H+ + Nicotinamide adenine dinucleotide - reduced  (cytosol)

13. 2-Oxo-4-methyl-3-carboxypentanoate decarboxylation (OMCDC), EC 1.1.1.85
   3-Carboxy-4-methyl-2-oxopentanoate + H+ -> 4-Methyl-2-oxopentanoate + CO2  (cytosol)
   Genes: none (spontaneous)

14. 3-isopropylmalate dehydratase (IPPMIa), EC 4.2.1.33
   3-Carboxy-2-hydroxy-4-methylpentanoate <-> 2-Isopropylmaleate + H2O  (cytosol)